Purine catabolism in Bacillus thuringiensis serovar pulsiensis BGSC 4CC1
Subsystem of AGORA2 Bacillus thuringiensis serovar pulsiensis BGSC 4CC1, a genome-scale metabolic model of Bacillus thuringiensis serovar pulsiensis BGSC 4CC1, version 2.01. It holds 10 reactions and 20 genes.

1. 5aizc decarboxylase, EC 4.1.1.21
   5-amino-1-(5-phospho-D-ribosyl)imidazole-4-carboxylate + H+ => 5-amino-1-(5-phospho-D-ribosyl)imidazole + CO2  (cytosol)
   Genes: (BTHUR0012_RS01500 and BTHUR0012_RS01495) or BTHUR0012_RS01500 or BTHUR0012_RS01495

2. adenosine hydrolase, EC 3.2.2.8
   Adenosine + H2O => Adenine + D-ribose  (cytosol)
   Genes: BTHUR0012_RS14050 or BTHUR0012_RS11455 or BTHUR0012_RS27535 or BTHUR0012_RS17810 or BTHUR0012_RS24990 or BTHUR0012_RS12620 or BTHUR0012_RS31780

3. Purine-Nucleoside Phosphorylase (Deoxyadenosine), EC 2.4.2.1
   2-deoxyadenosine + phosphate <=> 2-Deoxy-D-ribose 1-phosphate + Adenine  (cytosol)
   Genes: BTHUR0012_RS20155 or BTHUR0012_RS24655 or BTHUR0012_RS07210

4. Purine-Nucleoside Phosphorylase (Deoxyguanosine), EC 2.4.2.1, 2.4.2.4
   Deoxyguanosine + phosphate <=> 2-Deoxy-D-ribose 1-phosphate + Guanine  (cytosol)
   Genes: BTHUR0012_RS07210 or BTHUR0012_RS24655 or BTHUR0012_RS20155

5. Purine-Nucleoside Phosphorylase (Deoxyinosine), EC 2.4.2.1, 2.4.2.4
   Deoxyinosine + phosphate <=> 2-Deoxy-D-ribose 1-phosphate + Hypoxanthine  (cytosol)
   Genes: BTHUR0012_RS20155 or BTHUR0012_RS07210 or BTHUR0012_RS24655

6. Purine-Nucleoside Phosphorylase (Inosine), EC 2.4.2.1, 2.4.2.15
   Inosine + phosphate <=> Hypoxanthine + alpha-D-Ribose 1-phosphate  (cytosol)
   Genes: BTHUR0012_RS07210 or BTHUR0012_RS24655 or BTHUR0012_RS20155

7. Purine-Nucleoside Phosphorylase (Guanosine), EC 2.4.2.1, 2.4.2.15
   Guanosine + phosphate <=> Guanine + alpha-D-Ribose 1-phosphate  (cytosol)
   Genes: BTHUR0012_RS24655 or BTHUR0012_RS07210 or BTHUR0012_RS20155

8. 5-Nucleotidase (IMP), EC 3.1.3.5, 3.1.3.99
   H2O + IMP => Inosine + phosphate  (cytosol)
   Genes: BTHUR0012_RS15175 or BTHUR0012_RS20085 or BTHUR0012_RS31105 or BTHUR0012_RS30490

9. xanthine phosphoribosyltransferase, EC 2.4.2.22, 2.4.2.8
   5-Phospho-alpha-D-ribose 1-diphosphate + Xanthine => Diphosphate + Xanthosine 5-phosphate  (cytosol)
   Genes: 527028.3.2668.peg

10. Xanthine phosphoribosyltransferase, reversible, EC 2.4.2.22, 2.4.2.8
   Diphosphate + Xanthosine 5-phosphate <=> 5-Phospho-alpha-D-ribose 1-diphosphate + Xanthine  (cytosol)
   Genes: (BTHUR0012_RS24085 or BTHUR0012_RS00165) or BTHUR0012_RS07730